One subsystem of ijo1366_server (dmccloskey/thermodynamics), a genome-scale metabolic model of Escherichia coli str. K-12 substr. MG1655: 46 reactions and 24 genes.

- 1,4-alpha-D-glucan [extracellular space] -> 1,4-alpha-D-glucan [periplasm]. 1,4-alpha-D-glucan transport via diffusion (extracellular to periplasm) irreversible (EC 2.4.1.161), encoded by lamB [b4036].
- N-Acetylneuraminate [extracellular space] <-> N-Acetylneuraminate [periplasm]. N-acetylneuraminate transport via diffusion (extracellular to periplasm), encoded by nanC [b4311] or ompF [b0929] or ompC [b2215].
- Adenosine [extracellular space] <-> Adenosine [periplasm]. Adenosine transport via diffusion (extracellular to periplasm), encoded by tsx [b0411].
- H+ [periplasm] + Adenosylcobalamin [extracellular space] -> H+ [cytosol] + Adenosylcobalamin [periplasm]. Adenosylcobalimin transport via ton system (extermal), encoded by btuB [b3966] and (tonB [b1252] and exbD [b3005] and exbB [b3006]).
- aerobactin minus Fe3 [periplasm] + H+ [periplasm] -> aerobactin minus Fe3 [extracellular space] + H+ [cytosol]. Aerobactin secretion (to extracellular), no gene assigned.
- H+ [periplasm] + Aerobactin [extracellular space] -> Aerobactin [periplasm] + H+ [cytosol]. Aerobactin transport via ton system (extracellular), no gene assigned.
- H+ [periplasm] + Cobinamide [extracellular space] -> H+ [cytosol] + Cobinamide [periplasm]. Cobinamide transport via ton system (extermal), encoded by btuB [b3966] and (tonB [b1252] and exbD [b3005] and exbB [b3006]).
- Cob(I)alamin [extracellular space] + H+ [periplasm] -> H+ [cytosol] + Cob(I)alamin [periplasm]. Cob(1)alamin transport via ton system (extermal), encoded by btuB [b3966] and (tonB [b1252] and exbD [b3005] and exbB [b3006]).
- H+ [periplasm] + Chloramphenicol [periplasm] -> H+ [cytosol] + Chloramphenicol [extracellular space]. Chloramphenicol transport via TolC system, encoded by (acrA [b0463] and acrB [b0462] and tolC [b3035]) or (acrA [b0463] and acrD [b2470] and tolC [b3035]).
- H+ [periplasm] + coprogen [extracellular space] -> H+ [cytosol] + coprogen [periplasm]. Coprogen transport via ton system (extracellular), encoded by fhuE [b1102] and (tonB [b1252] and exbD [b3005] and exbB [b3006]).
- H+ [extracellular space] + Cu+ [cytosol] -> Cu+ [extracellular space] + H+ [cytosol]. Copper transport out via proton antiport, encoded by cusC [b0572] and cusF [b0573] and cusB [b0574] and cusA [b0575].
- Dodecanoate (n-C12:0) [extracellular space] -> Dodecanoate (n-C12:0) [periplasm]. Fatty acid (dodecanoate) transport via facilitated irreversible diffusion (extracellular to periplasm), encoded by fadL [b2344].
- Deoxyadenosine [extracellular space] <-> Deoxyadenosine [periplasm]. Deoxyadenosine transport via diffusion (extracellular to periplasm), encoded by tsx [b0411].
- Deoxycytidine [extracellular space] <-> Deoxycytidine [periplasm]. Deoxycytidine transport via diffusion (extracellular to periplasm), encoded by tsx [b0411].
- doxorubicin [periplasm] + H+ [periplasm] -> H+ [cytosol] + doxorubicin [extracellular space]. Doxorubicin transport via TolC system, encoded by (acrA [b0463] and acrB [b0462] and tolC [b3035]) or (acrA [b0463] and acrD [b2470] and tolC [b3035]).
- Deoxyuridine [extracellular space] <-> Deoxyuridine [periplasm]. Deoxyuridine transport via diffusion (extracellular to periplasm), encoded by tsx [b0411].
- H+ [periplasm] + Fe(III)dicitrate [extracellular space] -> Fe(III)dicitrate [periplasm] + H+ [cytosol]. Ferric-dicitrate transport via ton system (extracellular), encoded by fecA [b4291] and (tonB [b1252] and exbD [b3005] and exbB [b3006]).
- ferric 2,3-dihydroxybenzoylserine [extracellular space] + H+ [periplasm] -> H+ [cytosol] + ferric 2,3-dihydroxybenzoylserine [periplasm]. Ferric 2,3-dihydroxybenzoylserine transport via ton system (extracellular), encoded by (fiu [b0805] and (tonB [b1252] and exbD [b3005] and exbB [b3006])) or (cirA [b2155] and (tonB [b1252] and exbD [b3005] and exbB [b3006])).
- Fe(III)hydroxamate [extracellular space] + H+ [periplasm] -> H+ [cytosol] + Fe(III)hydroxamate [periplasm]. Fe(III)hydroxamine transport via ton system (extracellular), encoded by fhuA [b0150] and (tonB [b1252] and exbD [b3005] and exbB [b3006]).
- Ferrichrome [extracellular space] + H+ [periplasm] -> H+ [cytosol] + Ferrichrome [periplasm]. Ferrichrome transport via ton system (extracellular), encoded by fhuA [b0150] and (tonB [b1252] and exbD [b3005] and exbB [b3006]).
- H+ [periplasm] + Fe-enterobactin [extracellular space] -> Fe-enterobactin [periplasm] + H+ [cytosol]. Fe-enterobactin transport via ton system (extracellular), encoded by fepA [b0584] and (tonB [b1252] and exbD [b3005] and exbB [b3006]).
- ferroxamine [extracellular space] + H+ [periplasm] -> H+ [cytosol] + ferroxamine [periplasm]. Ferroxamine transport via ton system (extracellular), encoded by fhuA [b0150] and (tonB [b1252] and exbD [b3005] and exbB [b3006]).
- fusidic acid [periplasm] + H+ [periplasm] -> H+ [cytosol] + fusidic acid [extracellular space]. Fusidic acid transport via TolC system, encoded by (acrA [b0463] and acrB [b0462] and tolC [b3035]) or (acrA [b0463] and acrD [b2470] and tolC [b3035]).
- D-Glucose [extracellular space] -> D-Glucose [periplasm]. GLCtexi, encoded by lamB [b4036].
- Guanine [extracellular space] <-> Guanine [periplasm]. Guanine transport via diffusion (extracellular to periplasm), encoded by tsx [b0411].
- Inosine [extracellular space] <-> Inosine [periplasm]. Inosine transport via diffusion (extracellular to periplasm), encoded by tsx [b0411].
- Hexadecanoate (n-C16:0) [extracellular space] -> Hexadecanoate (n-C16:0) [periplasm]. Hexadecanoate transport via facilitated irreversible diffusion (extracellular to periplasm), encoded by fadL [b2344].
- Hexadecenoate (n-C16:1) [extracellular space] -> Hexadecenoate (n-C16:1) [periplasm]. Hexadecenoate transport via facilitated irreversible diffusion (extracellular to periplasm), encoded by fadL [b2344].
- Maltohexaose [extracellular space] -> Maltohexaose [periplasm]. Maltohexaose transport via diffusion (extracellular to periplasm) irreversible, encoded by lamB [b4036].
- Maltopentaose [extracellular space] -> Maltopentaose [periplasm]. MaltopentaoseMaltotriose transport via diffusion (extracellular to periplasm) irreversible, encoded by lamB [b4036].
- Maltotriose [extracellular space] -> Maltotriose [periplasm]. Maltotriose transport via diffusion (extracellular to periplasm) irreversible, encoded by lamB [b4036].
- Maltotetraose [extracellular space] -> Maltotetraose [periplasm]. MaltotetraoseMaltotriose transport via diffusion (extracellular to periplasm) irreversible, encoded by lamB [b4036].
- Maltose [extracellular space] -> Maltose [periplasm]. MaltoseMaltotriose transport via diffusion (extracellular to periplasm) irreversible, encoded by lamB [b4036].
- minocycline [periplasm] + H+ [periplasm] -> H+ [cytosol] + minocycline [extracellular space]. Minocycline transport via TolC system, encoded by (acrA [b0463] and acrB [b0462] and tolC [b3035]) or (acrA [b0463] and acrD [b2470] and tolC [b3035]).
- myo-Inositol hexakisphosphate [extracellular space] -> myo-Inositol hexakisphosphate [periplasm]. Myo-inositol phosphate transport via diffusion (extracellular to periplasm), no gene assigned.
- octadecanoate (n-C18:0) [extracellular space] -> octadecanoate (n-C18:0) [periplasm]. Octadecanoate transport via facilitated irreversible diffusion (extracellular to periplasm), encoded by fadL [b2344].
- octadecenoate (n-C18:1) [extracellular space] -> octadecenoate (n-C18:1) [periplasm]. Octadecenoate (n-C18:1) transport via facilitated irreversible diffusion (extracellular to periplasm), encoded by fadL [b2344].
- Protoheme [periplasm] -> Protoheme [extracellular space]. Protoheme transport irreversible out via diffusion (periplasm to extracellular), no gene assigned.
- tetradecanoate (n-C14:0) [extracellular space] -> tetradecanoate (n-C14:0) [periplasm]. Tetradecanoate transport via facilitated irreversible diffusion (extracellular to periplasm), encoded by fadL [b2344].
- tetradecenoate (n-C14:1) [extracellular space] -> tetradecenoate (n-C14:1) [periplasm]. Tetradecenoate transport via facilitated irreversible diffusion (extracellular to periplasm), encoded by fadL [b2344].
- tetracycline [periplasm] + H+ [periplasm] -> H+ [cytosol] + tetracycline [extracellular space]. Tetracycline transport via TolC system, encoded by (acrA [b0463] and acrB [b0462] and tolC [b3035]) or (acrA [b0463] and acrD [b2470] and tolC [b3035]).
- Uridine [extracellular space] <-> Uridine [periplasm]. Uridine transport via diffusion (extracellular to periplasm), encoded by tsx [b0411].
- novobiocin [extracellular space] <-> novobiocin [periplasm]. Novobiocin transport via diffusion (extracellular to periplasm), spontaneous (no gene).
- novobiocin [periplasm] + H+ [periplasm] -> H+ [cytosol] + novobiocin [extracellular space]. Novobiocin transport via TolC system, encoded by (acrA [b0463] and acrB [b0462] and tolC [b3035]) or (acrA [b0463] and acrD [b2470] and tolC [b3035]).
- rifampin [extracellular space] <-> rifampin [periplasm]. Rifampin transport via diffusion (extracellular to periplasm), spontaneous (no gene).
- H+ [periplasm] + rifampin [periplasm] -> H+ [cytosol] + rifampin [extracellular space]. Rifampin transport via TolC system, encoded by (acrA [b0463] and acrB [b0462] and tolC [b3035]) or (acrA [b0463] and acrD [b2470] and tolC [b3035]).

Subsystem: Transport, Outer Membrane